Reactions with no subsystem in Saccharomyces cerevisiae S288C (part 62 of 121)
Subsystem of modelSCE_Hemoglobin (edkerk/pcSecYeastSpecies), a genome-scale metabolic model of Saccharomyces cerevisiae S288C. It holds 21256 reactions and 874 genes.

12934. Putative aryl-alcohol dehydrogenase AAD3 (EC 1.1.1.-)
   NAD + 4-methylbenzyl alcohol -> H+ + NADH + 4-methylbenzaldehyde  (cytoplasm)
   Genes: AAD3 [YCR107W]

12935. Putative aryl-alcohol dehydrogenase AAD3 (EC 1.1.1.-)
   H+ + NADH + 4-methylbenzaldehyde -> NAD + 4-methylbenzyl alcohol  (cytoplasm)
   Genes: AAD3 [YCR107W]

12936. Putative aryl-alcohol dehydrogenase AAD3 (EC 1.1.1.-)
   NAD + 4-methylbenzyl alcohol -> H+ + NADH + 4-methylbenzaldehyde  (cytoplasm)
   Genes: AAD4 [YDL243C]

12937. Putative aryl-alcohol dehydrogenase AAD3 (EC 1.1.1.-)
   H+ + NADH + 4-methylbenzaldehyde -> NAD + 4-methylbenzyl alcohol  (cytoplasm)
   Genes: AAD4 [YDL243C]

12938. Putative aryl-alcohol dehydrogenase AAD3 (EC 1.1.1.-)
   NAD + 4-methylbenzyl alcohol -> H+ + NADH + 4-methylbenzaldehyde  (cytoplasm)
   Genes: AAD10 [YJR155W]

12939. Putative aryl-alcohol dehydrogenase AAD3 (EC 1.1.1.-)
   H+ + NADH + 4-methylbenzaldehyde -> NAD + 4-methylbenzyl alcohol  (cytoplasm)
   Genes: AAD10 [YJR155W]

12940. Putative aryl-alcohol dehydrogenase AAD3 (EC 1.1.1.-)
   NAD + 4-methylbenzyl alcohol -> H+ + NADH + 4-methylbenzaldehyde  (cytoplasm)
   Genes: AAD14 [YNL331C]

12941. Putative aryl-alcohol dehydrogenase AAD3 (EC 1.1.1.-)
   H+ + NADH + 4-methylbenzaldehyde -> NAD + 4-methylbenzyl alcohol  (cytoplasm)
   Genes: AAD14 [YNL331C]

12942. Putative aryl-alcohol dehydrogenase AAD3 (EC 1.1.1.-)
   NAD + 4-methylbenzyl alcohol -> H+ + NADH + 4-methylbenzaldehyde  (cytoplasm)
   Genes: AAD15 [YOL165C]

12943. Putative aryl-alcohol dehydrogenase AAD3 (EC 1.1.1.-)
   H+ + NADH + 4-methylbenzaldehyde -> NAD + 4-methylbenzyl alcohol  (cytoplasm)
   Genes: AAD15 [YOL165C]

12944. Putative aryl-alcohol dehydrogenase AAD3 (EC 1.1.1.-)
   NAD + 4-methylbenzyl alcohol -> H+ + NADH + 4-methylbenzaldehyde  (cytoplasm)
   Genes: YPL088W

12945. Putative aryl-alcohol dehydrogenase AAD3 (EC 1.1.1.-)
   H+ + NADH + 4-methylbenzaldehyde -> NAD + 4-methylbenzyl alcohol  (cytoplasm)
   Genes: YPL088W

12946. Benzyl alcohol:NAD+ oxidoreductase
   NAD + benzyl alcohol -> H+ + NADH + benzaldehyde  (cytoplasm)
   Genes: AAD3 [YCR107W]

12947. Benzyl alcohol:NAD+ oxidoreductase
   H+ + NADH + benzaldehyde -> NAD + benzyl alcohol  (cytoplasm)
   Genes: AAD3 [YCR107W]

12948. Benzyl alcohol:NAD+ oxidoreductase
   NAD + benzyl alcohol -> H+ + NADH + benzaldehyde  (cytoplasm)
   Genes: AAD4 [YDL243C]

12949. Benzyl alcohol:NAD+ oxidoreductase
   H+ + NADH + benzaldehyde -> NAD + benzyl alcohol  (cytoplasm)
   Genes: AAD4 [YDL243C]

12950. Benzyl alcohol:NAD+ oxidoreductase
   NAD + benzyl alcohol -> H+ + NADH + benzaldehyde  (cytoplasm)
   Genes: AAD10 [YJR155W]

12951. Benzyl alcohol:NAD+ oxidoreductase
   H+ + NADH + benzaldehyde -> NAD + benzyl alcohol  (cytoplasm)
   Genes: AAD10 [YJR155W]

12952. Benzyl alcohol:NAD+ oxidoreductase
   NAD + benzyl alcohol -> H+ + NADH + benzaldehyde  (cytoplasm)
   Genes: AAD14 [YNL331C]

12953. Benzyl alcohol:NAD+ oxidoreductase
   H+ + NADH + benzaldehyde -> NAD + benzyl alcohol  (cytoplasm)
   Genes: AAD14 [YNL331C]

12954. Benzyl alcohol:NAD+ oxidoreductase
   NAD + benzyl alcohol -> H+ + NADH + benzaldehyde  (cytoplasm)
   Genes: AAD15 [YOL165C]

12955. Benzyl alcohol:NAD+ oxidoreductase
   H+ + NADH + benzaldehyde -> NAD + benzyl alcohol  (cytoplasm)
   Genes: AAD15 [YOL165C]

12956. Benzyl alcohol:NAD+ oxidoreductase
   NAD + benzyl alcohol -> H+ + NADH + benzaldehyde  (cytoplasm)
   Genes: YPL088W

12957. Benzyl alcohol:NAD+ oxidoreductase
   H+ + NADH + benzaldehyde -> NAD + benzyl alcohol  (cytoplasm)
   Genes: YPL088W

12958. 4a-hydroxytetrahydrobiopterin hydro-lyase
   4a-Hydroxytetrahydrobiopterin -> H2O + Dihydrobiopterin  (mitochondrion)
   Genes: MCO14 [YHL018W]

12959. 4a-hydroxytetrahydrobiopterin hydro-lyase
   H2O + Dihydrobiopterin -> 4a-Hydroxytetrahydrobiopterin  (mitochondrion)
   Genes: MCO14 [YHL018W]

12960. 2-Deoxy-D-glucose 6-phosphate phosphohydrolase
   H2O + 2-deoxy-D-glucose 6-phosphate -> phosphate + 2-deoxy-D-glucose  (cytoplasm)
   Genes: DOG2 [YHR043C]

12961. 2-Deoxy-D-glucose 6-phosphate phosphohydrolase
   phosphate + 2-deoxy-D-glucose -> H2O + 2-deoxy-D-glucose 6-phosphate  (cytoplasm)
   Genes: DOG2 [YHR043C]

12962. 2-Deoxy-D-glucose 6-phosphate phosphohydrolase
   H2O + 2-deoxy-D-glucose 6-phosphate -> phosphate + 2-deoxy-D-glucose  (cytoplasm)
   Genes: DOG1 [YHR044C]

12963. 2-Deoxy-D-glucose 6-phosphate phosphohydrolase
   phosphate + 2-deoxy-D-glucose -> H2O + 2-deoxy-D-glucose 6-phosphate  (cytoplasm)
   Genes: DOG1 [YHR044C]

12964. S-Adenosyl-L-methionine:histone-L-lysine N6-methyltransferase
   S-adenosyl-L-methionine + L-lysine-[histone] -> H+ + S-adenosyl-L-homocysteine + N6-methyl-L-lysine-[histone]  (nucleus)
   Genes: SET1 [YHR119W]

12965. S-Adenosyl-L-methionine:histone-L-lysine N6-methyltransferase
   H+ + S-adenosyl-L-homocysteine + N6-methyl-L-lysine-[histone] -> S-adenosyl-L-methionine + L-lysine-[histone]  (nucleus)
   Genes: SET1 [YHR119W]

12966. S-Adenosyl-L-methionine:histone-L-lysine N6-methyltransferase
   S-adenosyl-L-methionine + L-lysine-[histone] -> H+ + S-adenosyl-L-homocysteine + N6-methyl-L-lysine-[histone]  (nucleus)
   Genes: DOT1 [YDR440W]

12967. S-Adenosyl-L-methionine:histone-L-lysine N6-methyltransferase
   H+ + S-adenosyl-L-homocysteine + N6-methyl-L-lysine-[histone] -> S-adenosyl-L-methionine + L-lysine-[histone]  (nucleus)
   Genes: DOT1 [YDR440W]

12968. S-Adenosyl-L-methionine:histone-L-lysine N6-methyltransferase
   S-adenosyl-L-methionine + L-lysine-[histone] -> H+ + S-adenosyl-L-homocysteine + N6-methyl-L-lysine-[histone]  (nucleus)
   Genes: SET2 [YJL168C]

12969. S-Adenosyl-L-methionine:histone-L-lysine N6-methyltransferase
   H+ + S-adenosyl-L-homocysteine + N6-methyl-L-lysine-[histone] -> S-adenosyl-L-methionine + L-lysine-[histone]  (nucleus)
   Genes: SET2 [YJL168C]

12970. NADH:ferricytochrome-b5 oxidoreductase
   NADH + 2 Ferricytochrome b5 -> H+ + NAD + 2 Ferrocytochrome b5  (endoplasmic reticulum)
   Genes: CBR1 [YIL043C]

12971. NADH:ferricytochrome-b5 oxidoreductase
   H+ + NAD + 2 Ferrocytochrome b5 -> NADH + 2 Ferricytochrome b5  (endoplasmic reticulum)
   Genes: CBR1 [YIL043C]

12972. NADH:ferricytochrome-b5 oxidoreductase
   NADH + 2 Ferricytochrome b5 -> H+ + NAD + 2 Ferrocytochrome b5  (endoplasmic reticulum)
   Genes: PGA3 [YML125C]

12973. NADH:ferricytochrome-b5 oxidoreductase
   H+ + NAD + 2 Ferrocytochrome b5 -> NADH + 2 Ferricytochrome b5  (endoplasmic reticulum)
   Genes: PGA3 [YML125C]

12974. NADH-cytochrome b5 reductase 1 (EC 1.6.2.2) (Microsomal cytochrome b reductase) (P35)
   NADH + 2 Ferricytochrome b5 -> H+ + NAD + 2 Ferrocytochrome b5  (mitochondrion)
   Genes: CBR1 [YIL043C]

12975. NADH-cytochrome b5 reductase 1 (EC 1.6.2.2) (Microsomal cytochrome b reductase) (P35)
   H+ + NAD + 2 Ferrocytochrome b5 -> NADH + 2 Ferricytochrome b5  (mitochondrion)
   Genes: CBR1 [YIL043C]

12976. NADH-cytochrome b5 reductase 1 (EC 1.6.2.2) (Microsomal cytochrome b reductase) (P35)
   NADH + 2 Ferricytochrome b5 -> H+ + NAD + 2 Ferrocytochrome b5  (mitochondrion)
   Genes: MCR1 [YKL150W]

12977. NADH-cytochrome b5 reductase 1 (EC 1.6.2.2) (Microsomal cytochrome b reductase) (P35)
   H+ + NAD + 2 Ferrocytochrome b5 -> NADH + 2 Ferricytochrome b5  (mitochondrion)
   Genes: MCR1 [YKL150W]

12978. NADH-cytochrome b5 reductase 1 (EC 1.6.2.2) (Microsomal cytochrome b reductase) (P35)
   NADH + 2 Ferricytochrome b5 -> H+ + NAD + 2 Ferrocytochrome b5  (mitochondrion)
   Genes: PGA3 [YML125C]

12979. NADH-cytochrome b5 reductase 1 (EC 1.6.2.2) (Microsomal cytochrome b reductase) (P35)
   H+ + NAD + 2 Ferrocytochrome b5 -> NADH + 2 Ferricytochrome b5  (mitochondrion)
   Genes: PGA3 [YML125C]

12980. Glutathione S-transferase 1 (EC 2.5.1.18) (GST-I)
   RX + glutathione -> HX + R-S-glutathione  (endoplasmic reticulum)
   Genes: GTT1 [YIR038C]

12981. Glutathione S-transferase 1 (EC 2.5.1.18) (GST-I)
   HX + R-S-glutathione -> RX + glutathione  (endoplasmic reticulum)
   Genes: GTT1 [YIR038C]

12982. Glutathione S-transferase omega-like 2 (EC 2.5.1.18) (Extracellular mutant protein 4) (Glutathione-dependent dehydroascorbate reductase) (EC 1.8.5.1)
   RX + glutathione -> HX + R-S-glutathione  (peroxisome)
   Genes: GTO1 [YGR154C]

12983. Glutathione S-transferase omega-like 2 (EC 2.5.1.18) (Extracellular mutant protein 4) (Glutathione-dependent dehydroascorbate reductase) (EC 1.8.5.1)
   HX + R-S-glutathione -> RX + glutathione  (peroxisome)
   Genes: GTO1 [YGR154C]

12984. Glutathione S-transferase omega-like 2 (EC 2.5.1.18) (Extracellular mutant protein 4) (Glutathione-dependent dehydroascorbate reductase) (EC 1.8.5.1)
   2 glutathione + dehydroascorbate -> glutathione disulfide + ascorbate  (peroxisome)
   Genes: GTO1 [YGR154C]

12985. Glutathione S-transferase omega-like 2 (EC 2.5.1.18) (Extracellular mutant protein 4) (Glutathione-dependent dehydroascorbate reductase) (EC 1.8.5.1)
   glutathione disulfide + ascorbate -> 2 glutathione + dehydroascorbate  (peroxisome)
   Genes: GTO1 [YGR154C]

12986. Fe(II):oxygen oxidoreductase; Fe2+:oxygen oxidoreductase
   4 H+ + oxygen + 4 iron(2+) -> 2 H2O + 4 iron(3+)  (mitochondrion)
   Genes: YFH1 [YDL120W]

12987. Fe(II):oxygen oxidoreductase; Fe2+:oxygen oxidoreductase
   2 H2O + 4 iron(3+) -> 4 H+ + oxygen + 4 iron(2+)  (mitochondrion)
   Genes: YFH1 [YDL120W]

12988. 4-nitrophenyl phosphate phosphohydrolase
   H2O + 4-nitrophenyl phosphate -> H+ + phosphate + 4-nitrophenol  (cytoplasm)
   Genes: PHO13 [YDL236W]

12989. 4-nitrophenyl phosphate phosphohydrolase
   H+ + phosphate + 4-nitrophenol -> H2O + 4-nitrophenyl phosphate  (cytoplasm)
   Genes: PHO13 [YDL236W]

12990. 3-Hydroxy-2-methylpropanoyl-CoA hydrolase
   H2O + 3-hydroxy-2-methylpropanoyl-CoA -> H+ + coenzyme A + 3-hydroxy-2-methylpropanoate  (mitochondrion)
   Genes: EHD3 [YDR036C]

12991. 3-Hydroxy-2-methylpropanoyl-CoA hydrolase
   H+ + coenzyme A + 3-hydroxy-2-methylpropanoate -> H2O + 3-hydroxy-2-methylpropanoyl-CoA  (mitochondrion)
   Genes: EHD3 [YDR036C]

12992. Monocarboxylic acid amide amidohydrolase
   H2O + Monocarboxylic acid amide -> ammonium + Carboxylate  (cytoplasm)
   Genes: AMD2 [YDR242W]

12993. Monocarboxylic acid amide amidohydrolase
   ammonium + Carboxylate -> H2O + Monocarboxylic acid amide  (cytoplasm)
   Genes: AMD2 [YDR242W]

12994. Probable amidase (EC 3.5.1.4)
   ammonium + Acrylic acid -> H2O + Acrylamide  (cytoplasm)
   Genes: AMD2 [YDR242W]

12995. Probable amidase (EC 3.5.1.4)
   H2O + Acrylamide -> ammonium + Acrylic acid  (cytoplasm)
   Genes: AMD2 [YDR242W]

12996. Acylamide aminohydrolase
   H2O + Benzamide -> ammonium + Benzoate  (cytoplasm)
   Genes: AMD2 [YDR242W]

12997. Acylamide aminohydrolase
   ammonium + Benzoate -> H2O + Benzamide  (cytoplasm)
   Genes: AMD2 [YDR242W]

12998. CTP:phosphatidate cytidyltransferase
   CTP + phosphatidate -> H+ + diphosphate + CDP-diacylglycerol  (mitochondrion)
   Genes: TAM41 [YGR046W]

12999. CTP:phosphatidate cytidyltransferase
   H+ + diphosphate + CDP-diacylglycerol -> CTP + phosphatidate  (mitochondrion)
   Genes: TAM41 [YGR046W]

13000. Inosine triphosphate pyrophosphatase (ITPase) (Inosine triphosphatase) (EC 3.6.1.9) (Hydroxylaminopurine sensitivity protein 1) (Non-canonical purine NTP pyrophosphatase) (Non-standard purine NTP pyrophosphatase) (Nucleoside-triphosphate diphosphatase) (Nucleoside-triphosphate pyrophosphatase) (NTPase)
   H2O + 2'-deoxyribonucleoside 5'-triphosphate -> H+ + diphosphate + 2'-deoxyribonucleoside 5'-phosphate  (cytoplasm)
   Genes: HAM1 [YJR069C]

13001. Inosine triphosphate pyrophosphatase (ITPase) (Inosine triphosphatase) (EC 3.6.1.9) (Hydroxylaminopurine sensitivity protein 1) (Non-canonical purine NTP pyrophosphatase) (Non-standard purine NTP pyrophosphatase) (Nucleoside-triphosphate diphosphatase) (Nucleoside-triphosphate pyrophosphatase) (NTPase)
   H+ + diphosphate + 2'-deoxyribonucleoside 5'-phosphate -> H2O + 2'-deoxyribonucleoside 5'-triphosphate  (cytoplasm)
   Genes: HAM1 [YJR069C]

13002. acyl-CoA:sn-glycerol-3-phosphate 1-O-acyltransferase
   Acyl-CoA + 1-acyl-sn-glycerol 3-phosphate -> coenzyme A + 1,2-diacyl-sn-glycerol 3-phosphate  (endoplasmic reticulum)
   Genes: ICT1 [YLR099C]

13003. acyl-CoA:sn-glycerol-3-phosphate 1-O-acyltransferase
   coenzyme A + 1,2-diacyl-sn-glycerol 3-phosphate -> Acyl-CoA + 1-acyl-sn-glycerol 3-phosphate  (endoplasmic reticulum)
   Genes: ICT1 [YLR099C]

13004. acyl-CoA:sn-glycerol-3-phosphate 1-O-acyltransferase
   Acyl-CoA + 1-acyl-sn-glycerol 3-phosphate -> coenzyme A + 1,2-diacyl-sn-glycerol 3-phosphate  (endoplasmic reticulum)
   Genes: LOA1 [YPR139C]

13005. acyl-CoA:sn-glycerol-3-phosphate 1-O-acyltransferase
   coenzyme A + 1,2-diacyl-sn-glycerol 3-phosphate -> Acyl-CoA + 1-acyl-sn-glycerol 3-phosphate  (endoplasmic reticulum)
   Genes: LOA1 [YPR139C]

13006. 8-oxo-dGTP diphosphohydrolase
   H+ + H2O + 8-oxo-dGTP -> diphosphate + 8-oxo-dGMP  (peroxisome)
   Genes: PCD1 [YLR151C]

13007. 8-oxo-dGTP diphosphohydrolase
   diphosphate + 8-oxo-dGMP -> H+ + H2O + 8-oxo-dGTP  (peroxisome)
   Genes: PCD1 [YLR151C]

13008. 2-Propyn-1-al:NAD+ oxidoreductase
   NAD + H2O + 2-Propynal -> 2 H+ + NADH + Propynoate  (cytoplasm)
   Genes: HFD1 [YMR110C]

13009. 2-Propyn-1-al:NAD+ oxidoreductase
   2 H+ + NADH + Propynoate -> NAD + H2O + 2-Propynal  (cytoplasm)
   Genes: HFD1 [YMR110C]

13010. D-Glucuronolactone:NAD+ oxidoreductase
   NAD + 2 H2O + D-Glucuronolactone -> 3 H+ + NADH + D-Glucarate  (cytoplasm)
   Genes: HFD1 [YMR110C]

13011. D-Glucuronolactone:NAD+ oxidoreductase
   3 H+ + NADH + D-Glucarate -> NAD + 2 H2O + D-Glucuronolactone  (cytoplasm)
   Genes: HFD1 [YMR110C]

13012. 4-Trimethylammoniobutanal:NAD+ 1-oxidoreductase; 4-Trimethylammoniobutanal:NAD+ oxidoreductase
   NAD + H2O + 4-Trimethylammoniobutanal -> H+ + NADH + 4-Trimethylammoniobutanoate  (cytoplasm)
   Genes: HFD1 [YMR110C]

13013. 4-Trimethylammoniobutanal:NAD+ 1-oxidoreductase; 4-Trimethylammoniobutanal:NAD+ oxidoreductase
   H+ + NADH + 4-Trimethylammoniobutanoate -> NAD + H2O + 4-Trimethylammoniobutanal  (cytoplasm)
   Genes: HFD1 [YMR110C]

13014. (S)-Methylmalonate semialdehyde:NAD+ oxidoreductase
   NAD + H2O + (S)-Methylmalonate semialdehyde -> 2 H+ + NADH + Methylmalonate  (cytoplasm)
   Genes: HFD1 [YMR110C]

13015. (S)-Methylmalonate semialdehyde:NAD+ oxidoreductase
   2 H+ + NADH + Methylmalonate -> NAD + H2O + (S)-Methylmalonate semialdehyde  (cytoplasm)
   Genes: HFD1 [YMR110C]

13016. Imidazole acetaldehyde:NAD+ oxidoreductase
   NAD + H2O + Imidazole-4-acetaldehyde -> H+ + NADH + Imidazole-4-acetate  (cytoplasm)
   Genes: HFD1 [YMR110C]

13017. Imidazole acetaldehyde:NAD+ oxidoreductase
   H+ + NADH + Imidazole-4-acetate -> NAD + H2O + Imidazole-4-acetaldehyde  (cytoplasm)
   Genes: HFD1 [YMR110C]

13018. 3alpha,7alpha-Dihydroxy-5beta-cholestan-26-al:NAD+ oxidoreductase
   NAD + H2O + 3alpha,7alpha-Dihydroxy-5beta-cholestan-26-al -> 2 H+ + NADH + 3alpha,7alpha-Dihydroxy-5beta-cholestanate  (cytoplasm)
   Genes: HFD1 [YMR110C]

13019. 3alpha,7alpha-Dihydroxy-5beta-cholestan-26-al:NAD+ oxidoreductase
   2 H+ + NADH + 3alpha,7alpha-Dihydroxy-5beta-cholestanate -> NAD + H2O + 3alpha,7alpha-Dihydroxy-5beta-cholestan-26-al  (cytoplasm)
   Genes: HFD1 [YMR110C]

13020. 5-Hydroxyindoleacetaldehyde:NAD+ oxidoreductase
   NAD + H2O + 5-Hydroxyindoleacetaldehyde -> H+ + NADH + 5-Hydroxyindoleacetate  (cytoplasm)
   Genes: HFD1 [YMR110C]

13021. 5-Hydroxyindoleacetaldehyde:NAD+ oxidoreductase
   H+ + NADH + 5-Hydroxyindoleacetate -> NAD + H2O + 5-Hydroxyindoleacetaldehyde  (cytoplasm)
   Genes: HFD1 [YMR110C]

13022. N4-Acetylaminobutanal:NAD+ oxidoreductase
   NAD + H2O + N4-Acetylaminobutanal -> 2 H+ + NADH + 4-Acetamidobutanoate  (cytoplasm)
   Genes: HFD1 [YMR110C]

13023. N4-Acetylaminobutanal:NAD+ oxidoreductase
   2 H+ + NADH + 4-Acetamidobutanoate -> NAD + H2O + N4-Acetylaminobutanal  (cytoplasm)
   Genes: HFD1 [YMR110C]

13024. Fatty aldehyde dehydrogenase HFD1 (EC 1.2.1.3)
   H2O + trans-3-Chloroallyl aldehyde -> 2 H+ + trans-3-Chloroacrylic acid  (cytoplasm)
   Genes: HFD1 [YMR110C]

13025. Fatty aldehyde dehydrogenase HFD1 (EC 1.2.1.3)
   2 H+ + trans-3-Chloroacrylic acid -> H2O + trans-3-Chloroallyl aldehyde  (cytoplasm)
   Genes: HFD1 [YMR110C]

13026. Fatty aldehyde dehydrogenase HFD1 (EC 1.2.1.3)
   H2O + cis-3-Chloroallyl aldehyde -> 2 H+ + cis-3-Chloroacrylic acid  (cytoplasm)
   Genes: HFD1 [YMR110C]

13027. Fatty aldehyde dehydrogenase HFD1 (EC 1.2.1.3)
   2 H+ + cis-3-Chloroacrylic acid -> H2O + cis-3-Chloroallyl aldehyde  (cytoplasm)
   Genes: HFD1 [YMR110C]

13028. Chloroacetaldehyde:NAD+ oxidoreductase
   NAD + H2O + Chloroacetaldehyde -> H+ + NADH + Chloroacetic acid  (cytoplasm)
   Genes: HFD1 [YMR110C]

13029. Chloroacetaldehyde:NAD+ oxidoreductase
   H+ + NADH + Chloroacetic acid -> NAD + H2O + Chloroacetaldehyde  (cytoplasm)
   Genes: HFD1 [YMR110C]

13030. Aldehyde:NAD+ oxidoreductase
   NAD + H2O + Perillyl aldehyde -> H+ + NADH + Perillic acid  (cytoplasm)
   Genes: HFD1 [YMR110C]

13031. Aldehyde:NAD+ oxidoreductase
   H+ + NADH + Perillic acid -> NAD + H2O + Perillyl aldehyde  (cytoplasm)
   Genes: HFD1 [YMR110C]

13032. farnesal:NAD+ oxidoreductase
   NAD + H2O + 2-trans,6-trans-Farnesal -> H+ + NADH + Farnesoic acid  (cytoplasm)
   Genes: HFD1 [YMR110C]

13033. farnesal:NAD+ oxidoreductase
   H+ + NADH + Farnesoic acid -> NAD + H2O + 2-trans,6-trans-Farnesal  (cytoplasm)
   Genes: HFD1 [YMR110C]

13034. thiosulfate:cyanide sulfurtranserase
   hydrogen cyanide + thiosulfate -> H+ + sulphite + thiocyanate  (mitochondrion)
   Genes: TUM1 [YOR251C]

13035. thiosulfate:cyanide sulfurtranserase
   H+ + sulphite + thiocyanate -> hydrogen cyanide + thiosulfate  (mitochondrion)
   Genes: TUM1 [YOR251C]

13036. thiosulfate:cyanide sulfurtranserase
   hydrogen cyanide + thiosulfate -> H+ + sulphite + thiocyanate  (mitochondrion)
   Genes: RDL1 [YOR285W]

13037. thiosulfate:cyanide sulfurtranserase
   H+ + sulphite + thiocyanate -> hydrogen cyanide + thiosulfate  (mitochondrion)
   Genes: RDL1 [YOR285W]

13038. thiosulfate:cyanide sulfurtranserase
   hydrogen cyanide + thiosulfate -> H+ + sulphite + thiocyanate  (mitochondrion)
   Genes: RDL2 [YOR286W]

13039. thiosulfate:cyanide sulfurtranserase
   H+ + sulphite + thiocyanate -> hydrogen cyanide + thiosulfate  (mitochondrion)
   Genes: RDL2 [YOR286W]

13040. palmitoyl-CoA hydrolase
   H2O + trans-2,cis-9-octadecadienoyl-CoA -> H+ + coenzyme A + (9Z,12Z)-octadecadienoate  (cytoplasm)

13041. long-chain-fatty-acid---CoA ligase
   coenzyme A + ATP + (9Z,12Z)-octadecadienoate -> AMP + diphosphate + trans-2,cis-9-octadecadienoyl-CoA  (cytoplasm)

13042. r_0007_complex_formation
   YIL020C_folding -> r_0007_complex  (cytoplasm)

13043. r_0013_complex_formation
   YEL038W_folding + YMR009W_folding -> r_0013_complex  (cytoplasm)

13044. r_0014_complex_formation
   YOL066C_folding -> r_0014_complex  (cytoplasm)

13045. r_0015_complex_formation
   2 YBR153W_folding -> r_0015_complex  (cytoplasm)

13046. r_0018_2_fwd_complex_formation
   YGL202W_folding -> r_0018_2_fwd_complex  (cytoplasm)

13047. r_0018_2_rvs_complex_formation
   YGL202W_folding -> r_0018_2_rvs_complex  (cytoplasm)

13048. r_0018_3_fwd_complex_formation
   2 YJL060W_folding -> r_0018_3_fwd_complex  (cytoplasm)

13049. r_0018_3_rvs_complex_formation
   2 YJL060W_folding -> r_0018_3_rvs_complex  (cytoplasm)

13050. r_0019_complex_formation
   YHR063C_folding -> r_0019_complex  (cytoplasm)

13051. r_0023_fwd_complex_formation
   YGL009C_folding -> r_0023_fwd_complex  (cytoplasm)

13052. r_0023_rvs_complex_formation
   YGL009C_folding -> r_0023_rvs_complex  (cytoplasm)

13053. r_0024_1_complex_formation
   YNL104C_folding -> r_0024_1_complex  (cytoplasm)

13054. r_0025_complex_formation
   YNL104C_folding -> r_0025_complex  (cytoplasm)

13055. r_0026_2_complex_formation
   YJR148W_folding -> r_0026_2_complex  (cytoplasm)

13056. r_0026_3_complex_formation
   YGL202W_folding -> r_0026_3_complex  (cytoplasm)

13057. r_0026_4_complex_formation
   YHR137W_folding -> r_0026_4_complex  (cytoplasm)

13058. r_0029_complex_formation
   YJR148W_folding -> r_0029_complex  (cytoplasm)

13059. r_0032_complex_formation
   YOL064C_folding -> r_0032_complex  (cytoplasm)

13060. r_0033_1_complex_formation
   2 YGL248W_folding -> r_0033_1_complex  (cytoplasm)

13061. r_0033_2_complex_formation
   YOR360C_folding -> r_0033_2_complex  (cytoplasm)

13062. r_0034_complex_formation
   YOR360C_folding -> r_0034_complex  (cytoplasm)

13063. r_0035_complex_formation
   YOR360C_folding -> r_0035_complex  (cytoplasm)

13064. r_0036_complex_formation
   YOR360C_folding -> r_0036_complex  (cytoplasm)

13065. r_0037_complex_formation
   YOR360C_folding -> r_0037_complex  (cytoplasm)

13066. r_0039_complex_formation
   YDR127W_folding -> r_0039_complex  (cytoplasm)

13067. r_0040_complex_formation
   YDR127W_folding -> r_0040_complex  (cytoplasm)

13068. r_0045_complex_formation
   YLR231C_folding -> r_0045_complex  (cytoplasm)

13069. r_0058_complex_formation
   2 YJR025C_folding -> r_0058_complex  (cytoplasm)

13070. r_0059_complex_formation
   YER175C_folding -> r_0059_complex  (cytoplasm)

13071. r_0060_fwd_complex_formation
   YGL009C_folding -> r_0060_fwd_complex  (cytoplasm)

13072. r_0060_rvs_complex_formation
   YGL009C_folding -> r_0060_rvs_complex  (cytoplasm)

13073. r_0061_complex_formation
   YCL018W_folding -> r_0061_complex  (cytoplasm)

13074. r_0062_1_complex_formation
   YGR087C_folding -> r_0062_1_complex  (cytoplasm)

13075. r_0062_2_complex_formation
   2 YLR044C_folding -> r_0062_2_complex  (cytoplasm)

13076. r_0062_3_complex_formation
   YLR134W_folding -> r_0062_3_complex  (cytoplasm)

13077. r_0064_2_complex_formation
   YGR087C_folding -> r_0064_2_complex  (cytoplasm)

13078. r_0064_3_complex_formation
   2 YLR044C_folding -> r_0064_3_complex  (cytoplasm)

13079. r_0064_4_complex_formation
   YLR134W_folding -> r_0064_4_complex  (cytoplasm)

13080. r_0065_complex_formation
   YDR127W_folding -> r_0065_complex  (cytoplasm)

13081. r_0066_complex_formation
   YNR033W_folding -> r_0066_complex  (cytoplasm)

13082. r_0067_complex_formation
   YMR289W_folding -> r_0067_complex  (cytoplasm)

13083. r_0068_complex_formation
   YGR019W_folding -> r_0068_complex  (cytoplasm)

13084. r_0073_1_fwd_complex_formation
   YLR410W_folding -> r_0073_1_fwd_complex  (cytoplasm)

13085. r_0073_1_rvs_complex_formation
   YLR410W_folding -> r_0073_1_rvs_complex  (cytoplasm)

13086. r_0073_2_fwd_complex_formation
   YOR163W_folding -> r_0073_2_fwd_complex  (cytoplasm)

13087. r_0073_2_rvs_complex_formation
   YOR163W_folding -> r_0073_2_rvs_complex  (cytoplasm)

13088. r_0074_complex_formation
   YDR017C_folding -> r_0074_complex  (cytoplasm)

13089. r_0075_complex_formation
   YLR017W_folding -> r_0075_complex  (cytoplasm)

13090. r_0076_2_complex_formation
   YGL224C_folding -> r_0076_2_complex  (cytoplasm)

13091. r_0077_complex_formation
   YOR155C_folding -> r_0077_complex  (cytoplasm)

13092. r_0078_2_complex_formation
   YGL224C_folding -> r_0078_2_complex  (cytoplasm)

13093. r_0079_complex_formation
   YGR061C_folding -> r_0079_complex  (cytoplasm)

13094. r_0080_2_complex_formation
   YPL023C_folding -> r_0080_2_complex  (cytoplasm)

13095. r_0082_complex_formation
   YOR163W_folding -> r_0082_complex  (cytoplasm)

13096. r_0083_complex_formation
   YDR017C_folding -> r_0083_complex  (cytoplasm)

13097. r_0086_complex_formation
   YJR024C_folding -> r_0086_complex  (cytoplasm)

13098. r_0087_fwd_complex_formation
   2 YPR118W_folding -> r_0087_fwd_complex  (cytoplasm)

13099. r_0087_rvs_complex_formation
   2 YPR118W_folding -> r_0087_rvs_complex  (cytoplasm)

13100. r_0088_fwd_complex_formation
   YLR410W_folding -> r_0088_fwd_complex  (cytoplasm)

13101. r_0088_rvs_complex_formation
   YLR410W_folding -> r_0088_rvs_complex  (cytoplasm)

13102. r_0089_fwd_complex_formation
   YLR410W_folding -> r_0089_fwd_complex  (cytoplasm)

13103. r_0089_rvs_complex_formation
   YLR410W_folding -> r_0089_rvs_complex  (cytoplasm)

13104. r_0090_1_complex_formation
   YIL107C_folding -> r_0090_1_complex  (cytoplasm)

13105. r_0090_2_complex_formation
   YOL136C_folding -> r_0090_2_complex  (cytoplasm)

13106. r_0091_1_complex_formation
   YGR248W_folding -> r_0091_1_complex  (cytoplasm)

13107. r_0091_2_complex_formation
   YHR163W_folding -> r_0091_2_complex  (cytoplasm)

13108. r_0092_1_fwd_complex_formation
   YLR410W_folding -> r_0092_1_fwd_complex  (cytoplasm)

13109. r_0092_1_rvs_complex_formation
   YLR410W_folding -> r_0092_1_rvs_complex  (cytoplasm)

13110. r_0092_2_fwd_complex_formation
   YOR163W_folding -> r_0092_2_fwd_complex  (cytoplasm)

13111. r_0092_2_rvs_complex_formation
   YOR163W_folding -> r_0092_2_rvs_complex  (cytoplasm)

13112. r_0093_complex_formation
   YDR017C_folding -> r_0093_complex  (cytoplasm)

13113. r_0095_1_complex_formation
   YGR087C_folding -> r_0095_1_complex  (cytoplasm)

13114. r_0095_2_complex_formation
   2 YLR044C_folding -> r_0095_2_complex  (cytoplasm)

13115. r_0095_3_complex_formation
   YLR134W_folding -> r_0095_3_complex  (cytoplasm)

13116. r_0103_fwd_complex_formation
   4 YPL028W_folding -> r_0103_fwd_complex  (cytoplasm)

13117. r_0103_rvs_complex_formation
   4 YPL028W_folding -> r_0103_rvs_complex  (cytoplasm)

13118. r_0104_fwd_complex_formation
   4 YPL028W_folding -> r_0104_fwd_complex  (cytoplasm)

13119. r_0104_rvs_complex_formation
   4 YPL028W_folding -> r_0104_rvs_complex  (cytoplasm)

13120. r_0112_2_complex_formation
   YLR153C_folding -> r_0112_2_complex  (cytoplasm)

13121. r_0114_complex_formation
   YLR153C_folding -> r_0114_complex  (cytoplasm)

13122. r_0117_fwd_complex_formation
   YPR002W_folding -> r_0117_fwd_complex  (cytoplasm)

13123. r_0117_rvs_complex_formation
   YPR002W_folding -> r_0117_rvs_complex  (cytoplasm)

13124. r_0138_complex_formation
   YNL141W_folding -> r_0138_complex  (cytoplasm)

13125. r_0139_1_complex_formation
   2 YDR441C_folding -> r_0139_1_complex  (cytoplasm)

13126. r_0139_2_complex_formation
   2 YML022W_folding -> r_0139_2_complex  (cytoplasm)

13127. r_0140_complex_formation
   YNL141W_folding -> r_0140_complex  (cytoplasm)

13128. r_0143_complex_formation
   YML035C_folding -> r_0143_complex  (cytoplasm)

13129. r_0144_complex_formation
   YER043C_folding -> r_0144_complex  (cytoplasm)

13130. r_0146_fwd_complex_formation
   YNR058W_folding -> r_0146_fwd_complex  (cytoplasm)

13131. r_0146_rvs_complex_formation
   YNR058W_folding -> r_0146_rvs_complex  (cytoplasm)

13132. r_0147_complex_formation
   YJL005W_folding -> r_0147_complex  (cytoplasm)

13133. r_0148_1_complex_formation
   YDL166C_folding -> r_0148_1_complex  (cytoplasm)

13134. r_0148_2_complex_formation
   2 YDR226W_folding -> r_0148_2_complex  (cytoplasm)

13135. r_0151_complex_formation
   YLR359W_folding -> r_0151_complex  (cytoplasm)

13136. r_0152_fwd_complex_formation
   YLR359W_folding -> r_0152_fwd_complex  (cytoplasm)

13137. r_0152_rvs_complex_formation
   YLR359W_folding -> r_0152_rvs_complex  (cytoplasm)

13138. r_0153_complex_formation
   YNL220W_folding -> r_0153_complex  (cytoplasm)

13139. r_0154_complex_formation
   YKL001C_folding -> r_0154_complex  (cytoplasm)

13140. r_0157_complex_formation
   YOR335C_folding -> r_0157_complex  (cytoplasm)

13141. r_0158_1_complex_formation
   YGR177C_folding -> r_0158_1_complex  (cytoplasm)

13142. r_0159_1_complex_formation
   YGR177C_folding -> r_0159_1_complex  (cytoplasm)

13143. r_0160_1_complex_formation
   YGR177C_folding -> r_0160_1_complex  (cytoplasm)

13144. r_0161_1_complex_formation
   YGR177C_folding -> r_0161_1_complex  (cytoplasm)

13145. r_0162_1_complex_formation
   YGR177C_folding -> r_0162_1_complex  (cytoplasm)

13146. r_0163_complex_formation
   YMR303C_folding -> r_0163_complex  (cytoplasm)

13147. r_0164_1_complex_formation
   YDR368W_folding -> r_0164_1_complex  (cytoplasm)

13148. r_0164_2_complex_formation
   YHR104W_folding -> r_0164_2_complex  (cytoplasm)

13149. r_0166_2_complex_formation
   YDL168W_folding -> r_0166_2_complex  (cytoplasm)

13150. r_0166_3_complex_formation
   4 YOL086C_folding -> r_0166_3_complex  (cytoplasm)

13151. r_0168_1_complex_formation
   YCR105W_folding -> r_0168_1_complex  (cytoplasm)

13152. r_0168_2_complex_formation
   YDR368W_folding -> r_0168_2_complex  (cytoplasm)

13153. r_0168_3_complex_formation
   2 YMR318C_folding -> r_0168_3_complex  (cytoplasm)

13154. r_0169_2_complex_formation
   YDL168W_folding -> r_0169_2_complex  (cytoplasm)

13155. r_0169_3_complex_formation
   4 YOL086C_folding -> r_0169_3_complex  (cytoplasm)

13156. r_0171_1_complex_formation
   YCR105W_folding -> r_0171_1_complex  (cytoplasm)

13157. r_0171_2_complex_formation
   2 YMR318C_folding -> r_0171_2_complex  (cytoplasm)

13158. r_0172_2_complex_formation
   YMR169C_folding -> r_0172_2_complex  (cytoplasm)

13159. r_0172_3_complex_formation
   YMR170C_folding -> r_0172_3_complex  (cytoplasm)

13160. r_0173_complex_formation
   YPL061W_folding -> r_0173_complex  (cytoplasm)

13161. r_0177_complex_formation
   YPL061W_folding -> r_0177_complex  (cytoplasm)

13162. r_0179_2_complex_formation
   YDL168W_folding -> r_0179_2_complex  (cytoplasm)

13163. r_0179_3_complex_formation
   4 YOL086C_folding -> r_0179_3_complex  (cytoplasm)

13164. r_0181_1_complex_formation
   YCR105W_folding -> r_0181_1_complex  (cytoplasm)

13165. r_0181_2_complex_formation
   2 YMR318C_folding -> r_0181_2_complex  (cytoplasm)

13166. r_0182_2_complex_formation
   YDL168W_folding -> r_0182_2_complex  (cytoplasm)

13167. r_0182_3_complex_formation
   4 YOL086C_folding -> r_0182_3_complex  (cytoplasm)

13168. r_0184_1_complex_formation
   YCR105W_folding -> r_0184_1_complex  (cytoplasm)

13169. r_0184_2_complex_formation
   2 YMR318C_folding -> r_0184_2_complex  (cytoplasm)

13170. r_0185_1_complex_formation
   YMR169C_folding -> r_0185_1_complex  (cytoplasm)

13171. r_0185_2_complex_formation
   YMR170C_folding -> r_0185_2_complex  (cytoplasm)

13172. r_0186_2_complex_formation
   YDL168W_folding -> r_0186_2_complex  (cytoplasm)

13173. r_0186_3_complex_formation
   4 YOL086C_folding -> r_0186_3_complex  (cytoplasm)

13174. r_0189_fwd_complex_formation
   6 YIR029W_folding -> r_0189_fwd_complex  (cytoplasm)

13175. r_0189_rvs_complex_formation
   6 YIR029W_folding -> r_0189_rvs_complex  (cytoplasm)

13176. r_0190_fwd_complex_formation
   YIR027C_folding -> r_0190_fwd_complex  (cytoplasm)

13177. r_0190_rvs_complex_formation
   YIR027C_folding -> r_0190_rvs_complex  (cytoplasm)

13178. r_0191_complex_formation
   YBR208C_folding -> r_0191_complex  (cytoplasm)

13179. r_0192_2_complex_formation
   YBR205W_folding -> r_0192_2_complex  (cytoplasm)

13180. r_0194_complex_formation
   YDR001C_folding -> r_0194_complex  (cytoplasm)

13181. r_0195_1_complex_formation
   YBR126C_folding + YDR074W_folding + YML100W_folding -> r_0195_1_complex  (cytoplasm)

13182. r_0195_2_complex_formation
   YBR126C_folding + YDR074W_folding + YMR261C_folding -> r_0195_2_complex  (cytoplasm)

13183. r_0198_4_complex_formation
   YIL172C_folding -> r_0198_4_complex  (cytoplasm)

13184. r_0198_5_complex_formation
   YJL216C_folding -> r_0198_5_complex  (cytoplasm)

13185. r_0198_6_complex_formation
   YJL221C_folding -> r_0198_6_complex  (cytoplasm)

13186. r_0199_1_complex_formation
   YDR242W_folding -> r_0199_1_complex  (cytoplasm)

13187. r_0203_complex_formation
   YER090W_folding + YKL211C_folding -> r_0203_complex  (cytoplasm)

13188. r_0204_fwd_complex_formation
   YDR305C_folding -> r_0204_fwd_complex  (cytoplasm)

13189. r_0204_rvs_complex_formation
   YDR305C_folding -> r_0204_rvs_complex  (cytoplasm)

13190. r_0205_complex_formation
   YHR104W_folding -> r_0205_complex  (cytoplasm)

13191. r_0207_fwd_complex_formation
   YHR018C_folding -> r_0207_fwd_complex  (cytoplasm)

13192. r_0207_rvs_complex_formation
   YHR018C_folding -> r_0207_rvs_complex  (cytoplasm)

13193. r_0208_fwd_complex_formation
   YOL058W_folding -> r_0208_fwd_complex  (cytoplasm)

13194. r_0208_rvs_complex_formation
   YOL058W_folding -> r_0208_rvs_complex  (cytoplasm)

13195. r_0209_complex_formation
   YDR341C_folding -> r_0209_complex  (cytoplasm)

13196. r_0211_1_complex_formation
   YGR124W_folding -> r_0211_1_complex  (cytoplasm)

13197. r_0211_2_complex_formation
   YPR145W_folding -> r_0211_2_complex  (cytoplasm)

13198. r_0212_complex_formation
   YHR019C_folding -> r_0212_complex  (cytoplasm)

13199. r_0214_complex_formation
   YJL130C_folding -> r_0214_complex  (cytoplasm)

13200. r_0215_complex_formation
   YER052C_folding -> r_0215_complex  (cytoplasm)

13201. r_0216_fwd_complex_formation
   2 YLR027C_folding -> r_0216_fwd_complex  (cytoplasm)

13202. r_0216_rvs_complex_formation
   2 YLR027C_folding -> r_0216_rvs_complex  (cytoplasm)

13203. r_0218_fwd_complex_formation
   2 YLR027C_folding -> r_0218_fwd_complex  (cytoplasm)

13204. r_0218_rvs_complex_formation
   2 YLR027C_folding -> r_0218_rvs_complex  (cytoplasm)

13205. r_0219_complex_formation
   YDR158W_folding -> r_0219_complex  (cytoplasm)

13206. r_0220_complex_formation
   2 YLL018C_folding -> r_0220_complex  (cytoplasm)

13207. r_0225_complex_formation
   YER055C_folding -> r_0225_complex  (cytoplasm)

13208. r_0230_complex_formation
   YDL141W_folding -> r_0230_complex  (cytoplasm)

13209. r_0249_fwd_complex_formation
   YDL090C_folding + YKL019W_folding -> r_0249_fwd_complex  (cytoplasm)

13210. r_0249_rvs_complex_formation
   YDL090C_folding + YKL019W_folding -> r_0249_rvs_complex  (cytoplasm)

13211. r_0250_complex_formation
   YJL130C_folding + YJR109C_folding + YOR303W_folding -> r_0250_complex  (cytoplasm)

13212. r_0252_2_complex_formation
   YER024W_folding -> r_0252_2_complex  (cytoplasm)

13213. r_0255_complex_formation
   YGR088W_folding -> r_0255_complex  (cytoplasm)

13214. r_0273_complex_formation
   YLR133W_folding -> r_0273_complex  (cytoplasm)

13215. r_0274_complex_formation
   YGR202C_folding -> r_0274_complex  (cytoplasm)

13216. r_0279_complex_formation
   4 YGL148W_folding -> r_0279_complex  (cytoplasm)

13217. r_0280_fwd_complex_formation
   YLR304C_folding -> r_0280_fwd_complex  (cytoplasm)

13218. r_0280_rvs_complex_formation
   YLR304C_folding -> r_0280_rvs_complex  (cytoplasm)

13219. r_0301_complex_formation
   YCR005C_folding -> r_0301_complex  (cytoplasm)

13220. r_0302_fwd_complex_formation
   YLR304C_folding -> r_0302_fwd_complex  (cytoplasm)

13221. r_0302_rvs_complex_formation
   YLR304C_folding -> r_0302_rvs_complex  (cytoplasm)

13222. r_0303_fwd_complex_formation
   YLR304C_folding -> r_0303_fwd_complex  (cytoplasm)

13223. r_0303_rvs_complex_formation
   YLR304C_folding -> r_0303_rvs_complex  (cytoplasm)

13224. r_0306_2_complex_formation
   YJR103W_folding -> r_0306_2_complex  (cytoplasm)

13225. r_0307_2_complex_formation
   YJR103W_folding -> r_0307_2_complex  (cytoplasm)

13226. r_0308_1_complex_formation
   YFR055W_folding -> r_0308_1_complex  (cytoplasm)

13227. r_0308_2_complex_formation
   YGL184C_folding -> r_0308_2_complex  (cytoplasm)

13228. r_0309_complex_formation
   2 YGR155W_folding -> r_0309_complex  (cytoplasm)

13229. r_0311_complex_formation
   YJR130C_folding -> r_0311_complex  (cytoplasm)

13230. r_0312_complex_formation
   YLR303W_folding -> r_0312_complex  (cytoplasm)

13231. r_0313_complex_formation
   YNL247W_folding -> r_0313_complex  (cytoplasm)

13232. r_0315_complex_formation
   YNR012W_folding -> r_0315_complex  (cytoplasm)

13233. r_0320_complex_formation
   YMR041C_folding -> r_0320_complex  (cytoplasm)

13234. r_0321_complex_formation
   2 YBR149W_folding -> r_0321_complex  (cytoplasm)

13235. r_0322_fwd_complex_formation
   YKL060C_folding -> r_0322_fwd_complex  (cytoplasm)

13236. r_0322_rvs_complex_formation
   YKL060C_folding -> r_0322_rvs_complex  (cytoplasm)

13237. r_0323_1_complex_formation
   YDL246C_folding -> r_0323_1_complex  (cytoplasm)

13238. r_0323_2_complex_formation
   YJR159W_folding -> r_0323_2_complex  (cytoplasm)

13239. r_0326_fwd_complex_formation
   YHR144C_folding -> r_0326_fwd_complex  (cytoplasm)

13240. r_0326_rvs_complex_formation
   YHR144C_folding -> r_0326_rvs_complex  (cytoplasm)

13241. r_0327_complex_formation
   YHR144C_folding -> r_0327_complex  (cytoplasm)

13242. r_0328_complex_formation
   YNL141W_folding -> r_0328_complex  (cytoplasm)

13243. r_0331_complex_formation
   YHR068W_folding -> r_0331_complex  (cytoplasm)

13244. r_0332_complex_formation
   YCR036W_folding -> r_0332_complex  (cytoplasm)

13245. r_0335_fwd_complex_formation
   YNR057C_folding -> r_0335_fwd_complex  (cytoplasm)

13246. r_0335_rvs_complex_formation
   YNR057C_folding -> r_0335_rvs_complex  (cytoplasm)

13247. r_0344_complex_formation
   YOR236W_folding -> r_0344_complex  (cytoplasm)

13248. r_0345_complex_formation
   YOR236W_folding -> r_0345_complex  (cytoplasm)

13249. r_0346_complex_formation
   YMR113W_folding -> r_0346_complex  (cytoplasm)

13250. r_0348_complex_formation
   8 YDL100C_folding -> r_0348_complex  (cytoplasm)

13251. r_0354_1_complex_formation
   YFL053W_folding -> r_0354_1_complex  (cytoplasm)

13252. r_0354_2_complex_formation
   YML070W_folding -> r_0354_2_complex  (cytoplasm)

13253. r_0355_complex_formation
   YJL167W_folding -> r_0355_complex  (cytoplasm)

13254. r_0356_fwd_complex_formation
   4 YKL152C_folding -> r_0356_fwd_complex  (cytoplasm)

13255. r_0356_rvs_complex_formation
   4 YKL152C_folding -> r_0356_rvs_complex  (cytoplasm)

13256. r_0357_complex_formation
   YOR163W_folding -> r_0357_complex  (cytoplasm)

13257. r_0358_complex_formation
   YDR017C_folding -> r_0358_complex  (cytoplasm)

13258. r_0359_complex_formation
   YLR172C_folding -> r_0359_complex  (cytoplasm)

13259. r_0364_1_complex_formation
   YJR069C_folding -> r_0364_1_complex  (cytoplasm)

13260. r_0366_1_fwd_complex_formation
   YPL281C_folding -> r_0366_1_fwd_complex  (cytoplasm)

13261. r_0366_1_rvs_complex_formation
   YPL281C_folding -> r_0366_1_rvs_complex  (cytoplasm)

13262. r_0366_2_fwd_complex_formation
   2 YGR254W_folding -> r_0366_2_fwd_complex  (cytoplasm)

13263. r_0366_2_rvs_complex_formation
   2 YGR254W_folding -> r_0366_2_rvs_complex  (cytoplasm)